One subsystem of The Consensus Genome-Scale Metabolic Model of Yeast (hongzhonglu/digital_cell_course), a genome-scale metabolic model of Saccharomyces cerevisiae S288C: 9 reactions and 7 genes.

reaction | equation | compartment | EC | gene rule | PMID
2-hexaprenyl-6-methoxyphenol monooxygenase | 2-hexaprenyl-6-methoxyphenol + oxygen => 2-hexaprenyl-6-methoxy-1,4-benzoquinone + H2O | mitochondrion | 1.14.13.-, 2.1.1.114, 2.1.1.201, 2.1.1.64, 2.7.-.- | COQ4 and COQ6 and COQ9 and COQ5 and COQ3 and CAT5 | 15792955
2-hexaprenyl-6-methoxy-1,4-benzoquinone methyltransferase | 2-hexaprenyl-6-methoxy-1,4-benzoquinone + S-adenosyl-L-methionine => 2-hexaprenyl-6-methoxy-3-methyl-1,4-benzoquinone + H+ + S-adenosyl-L-homocysteine | mitochondrion | 1.14.13.-, 2.1.1.114, 2.1.1.201, 2.1.1.64, 2.7.-.- | COQ4 and COQ6 and COQ9 and COQ5 and COQ3 and CAT5 | 15792955
quinone oxidoreductase | 2-hexaprenyl-6-methoxy-3-methyl-1,4-benzoquinone + H+ + NADH + oxygen => 2-hexaprenyl-5-hydroxy-6-methoxy-3-methyl-1,4-benzoquinone + H2O + NAD | mitochondrion | 1.14.13.-, 2.1.1.114, 2.1.1.201, 2.1.1.64, 2.7.-.- | COQ4 and COQ6 and COQ9 and COQ5 and COQ3 and CAT5 | -
hexaprenyldihydroxybenzoate methyltransferase | 2-hexaprenyl-5-hydroxy-6-methoxy-3-methyl-1,4-benzoquinone + H+ + S-adenosyl-L-methionine => S-adenosyl-L-homocysteine + ubiquinol-6 | mitochondrion | 1.14.13.-, 2.1.1.114, 2.1.1.201, 2.1.1.64, 2.7.-.- | COQ4 and COQ6 and COQ9 and COQ5 and COQ3 and CAT5 | -
4-hydroxybenzoate formation | 4-hydroxybenzoyl-CoA + H2O => 4-hydroxybenzoate + coenzyme A + H+ | mitochondrion | - | - | 11583838
geranylgeranyltranstransferase | geranylgeranyl diphosphate + isopentenyl diphosphate => diphosphate + pentaprenyl diphosphate | cytoplasm | - | - | 15792955
S-adenosyl-L-methionine:3-hexaprenyl-4,5-dihydroxylate O-methyltransferase | 3-hexaprenyl-4,5-dihydroxybenzoic acid + S-adenosyl-L-methionine => 3-hexaprenyl-4-hydroxy-5-methoxybenzoic acid + H+ + S-adenosyl-L-homocysteine | mitochondrion | 1.14.13.-, 2.1.1.114, 2.1.1.201, 2.1.1.64, 2.7.-.- | COQ4 and COQ6 and COQ9 and COQ5 and COQ3 and CAT5 | 15792955
chorismate pyruvate lyase | chorismate => 4-hydroxybenzoate + pyruvate | cytoplasm | - | - | -
NADPH2:quinone oxidoreductase | H+ + NADPH + 2 quinone <=> NADP(+) + 2 1,4-benzosemiquinone | cytoplasm | 1.6.5.5 | ZTA1 | -

Genes: COQ4, COQ6, COQ9, COQ5, COQ3, CAT5, ZTA1

Subsystem: Ubiquinone and other terpenoid-quinone biosynthesis